2702.505 (emmamglass/bacterialvaginosis_interactions): Phenylalanine metabolism
Organism: Gardnerella vaginalis
4 reactions and 6 genes.
The model file names no subsystems; reactions are grouped by the subsystem or pathway that their identifiers have in BiGG, VMH, KEGG or MetaCyc, so a group may be only a fragment of its pathway.
Gene identifiers with a prefix, such as gvg:HMPREF0421_20325, appear to be sequence matches in KEGG and can belong to other species.

1. Phenylalanine Transaminase, EC 2.6.1.1, 2.6.1.5, 2.6.1.57
   L-Glutamate + Phenylpyruvate <-> 2-Oxoglutarate + L-Phenylalanine  (cytosol)
   Genes: gvg:HMPREF0421_20325 or gvh:HMPREF9231_0222

2. 2-phenylacetamide amidohydrolase, EC 3.5.1.4
   2-Phenylacetamide + H2O + H+ <-> NH3 + PACT  (cytosol)
   Genes: vei:Veis_0353 or lagg:B0E33_10030

3. Phenylacetate-Coa Ligase, EC 6.2.1.30
   CoA + PACT + ATP -> Phenylacetyl-CoA + PPi + AMP + 2 H+  (cytosol)
   Genes: dwd:DSCW_47150

4. Phenylpyruvate keto-enol-isomerase, EC 5.3.2.1
   Phenylpyruvate <-> enol-Phenylpyruvate  (cytosol)
   Genes: nop:Nos7524_1812